# Carbon metabolism - Candidatus Desulfobacillus denitrificans
KEGG pathway ddz01200
Organism: Candidatus Desulfobacillus denitrificans (Prokaryotes > Bacteria > Betaproteobacteria > Desulfobacillus)
Genes are placed on KEGG's reference pathway by orthology. The organism may not use every step.
Class: Pathway map

Pentose phosphate pathway (Pentose phosphate cycle) (module M00004, complete in this genome):
1. beta-D-Glucose 6-phosphate => D-Glucono-1,5-lactone 6-phosphate. beta-D-Glucose 6-phosphate + NADP+ <=> D-Glucono-1,5-lactone 6-phosphate + NADPH + H+ (R02736, EC 1.1.1.363, 1.1.1.49). Catalysed by glucose-6-phosphate 1-dehydrogenase: DSYM_09670. Alternatively: beta-D-Glucose 6-phosphate + NAD+ <=> D-Glucono-1,5-lactone 6-phosphate + NADH + H+ (R10907, EC 1.1.1.363). Catalysed by glucose-6-phosphate 1-dehydrogenase: DSYM_09670.
2. D-Glucono-1,5-lactone 6-phosphate => 6-Phospho-D-gluconate. D-Glucono-1,5-lactone 6-phosphate + H2O <=> 6-Phospho-D-gluconate (R02035, EC 3.1.1.31). Catalysed by 6-phosphogluconolactonase: DSYM_09640.
3. 6-Phospho-D-gluconate => D-Ribulose 5-phosphate. 6-Phospho-D-gluconate + NADP+ <=> D-Ribulose 5-phosphate + CO2 + NADPH + H+ (R01528, EC 1.1.1.44). Catalysed by 6-phosphogluconate dehydrogenase: DSYM_09650. Alternatively: 6-Phospho-D-gluconate + NAD+ <=> D-Ribulose 5-phosphate + CO2 + NADH + H+ (R10221, EC 1.1.1.343). Catalysed by 6-phosphogluconate dehydrogenase: DSYM_09650.
4. D-Ribulose 5-phosphate <=> D-Xylulose 5-phosphate (R01529, EC 5.1.3.1). Catalysed by ribulose-phosphate 3-epimerase: DSYM_06720.
5. From the product of step 3: D-Ribulose 5-phosphate <=> D-Ribose 5-phosphate. D-Ribose 5-phosphate <=> D-Ribulose 5-phosphate (R01056, EC 5.3.1.6). Catalysed by ribose 5-phosphate isomerase A: DSYM_24790.
6. D-Ribose 5-phosphate + D-Xylulose 5-phosphate <=> Sedoheptulose 7-phosphate + D-Glyceraldehyde 3-phosphate. Sedoheptulose 7-phosphate + D-Glyceraldehyde 3-phosphate <=> D-Ribose 5-phosphate + D-Xylulose 5-phosphate (R01641, EC 2.2.1.1). Catalysed by transketolase: DSYM_24940.
7. Sedoheptulose 7-phosphate + D-Glyceraldehyde 3-phosphate <=> D-Erythrose 4-phosphate + D-Fructose 6-phosphate (R08575, EC 2.2.1.2). Catalysed by transaldolase: DSYM_09660.
8. D-Erythrose 4-phosphate + D-Xylulose 5-phosphate <=> D-Fructose 6-phosphate + D-Glyceraldehyde 3-phosphate. D-Fructose 6-phosphate + D-Glyceraldehyde 3-phosphate <=> D-Erythrose 4-phosphate + D-Xylulose 5-phosphate (R01067, EC 2.2.1.1). Catalysed by transketolase: DSYM_24940.
9. D-Fructose 6-phosphate <=> alpha-D-Glucose 6-phosphate. alpha-D-Glucose 6-phosphate <=> D-Fructose 6-phosphate (R13199, EC 5.3.1.9). Catalysed by glucose-6-phosphate isomerase: DSYM_10350.
10. alpha-D-Glucose 6-phosphate <=> beta-D-Glucose 6-phosphate (R02739, EC 5.3.1.9). Catalysed by glucose-6-phosphate isomerase: DSYM_10350.

Glycolysis (Embden-Meyerhof pathway), glucose => pyruvate (module M00001, complete in this genome):
1. alpha-D-Glucose => alpha-D-Glucose 6-phosphate. ATP + alpha-D-Glucose <=> ADP + alpha-D-Glucose 6-phosphate (R01786, EC 2.7.1.2). Catalysed by glucokinase: DSYM_04450.
2. alpha-D-Glucose 6-phosphate <=> D-Fructose 6-phosphate. Reaction R13199 (DSYM_10350), as in step 9 of module M00004.
3. D-Fructose 6-phosphate => D-Fructose 1,6-bisphosphate. ATP + D-Fructose 6-phosphate <=> ADP + D-Fructose 1,6-bisphosphate (R00756, EC 2.7.1.11). Catalysed by ATP-dependent phosphofructokinase / diphosphate-dependent phosphofructokinase: DSYM_10110.
4. D-Fructose 1,6-bisphosphate <=> Glycerone phosphate + D-Glyceraldehyde 3-phosphate (R01068, EC 4.1.2.13). Catalysed by fructose-bisphosphate aldolase, class II: DSYM_24980; fructose-bisphosphate aldolase, class I: DSYM_04380.
5. Glycerone phosphate <=> D-Glyceraldehyde 3-phosphate. D-Glyceraldehyde 3-phosphate <=> Glycerone phosphate (R01015, EC 5.3.1.1). Catalysed by triosephosphate isomerase (TIM): DSYM_20560.
6. D-Glyceraldehyde 3-phosphate <=> 3-Phospho-D-glyceroyl phosphate. D-Glyceraldehyde 3-phosphate + Orthophosphate + NAD+ <=> 3-Phospho-D-glyceroyl phosphate + NADH + H+ (R01061, EC 1.2.1.12). Catalysed by glyceraldehyde 3-phosphate dehydrogenase (phosphorylating): DSYM_24950.
7. 3-Phospho-D-glyceroyl phosphate <=> 3-Phospho-D-glycerate. ATP + 3-Phospho-D-glycerate <=> ADP + 3-Phospho-D-glyceroyl phosphate (R01512, EC 2.7.2.3). Catalysed by phosphoglycerate kinase: DSYM_24960.
8. 3-Phospho-D-glycerate <=> 2-Phospho-D-glycerate. 2-Phospho-D-glycerate <=> 3-Phospho-D-glycerate (R01518, EC 5.4.2.11). Catalysed by 2,3-bisphosphoglycerate-dependent phosphoglycerate mutase: DSYM_04650; 2,3-bisphosphoglycerate-dependent phosphoglycerate mutase: DSYM_04550.
9. 2-Phospho-D-glycerate <=> Phosphoenolpyruvate. 2-Phospho-D-glycerate <=> Phosphoenolpyruvate + H2O (R00658, EC 4.2.1.11). Catalysed by enolase 1/2/3: DSYM_12280.
10. Phosphoenolpyruvate => Pyruvate. ATP + Pyruvate <=> ADP + Phosphoenolpyruvate (R00200, EC 2.7.1.40). Catalysed by pyruvate kinase: DSYM_17640, DSYM_24970.

Citrate cycle (TCA cycle, Krebs cycle) (module M00009, complete in this genome):
1. Acetyl-CoA + Oxaloacetate <=> Citrate. Citrate + CoA <=> Acetyl-CoA + H2O + Oxaloacetate (R00351, EC 2.3.3.1). Catalysed by citrate synthase: DSYM_17980.
2. Citrate => Isocitrate. Citrate <=> cis-Aconitate + H2O (R01325, EC 4.2.1.3). Catalysed by aconitate hydratase: DSYM_18160; aconitate hydratase 2 / 2-methylisocitrate dehydratase: DSYM_18070. Then: Isocitrate <=> cis-Aconitate + H2O (R01900, EC 4.2.1.3). Catalysed by aconitate hydratase: DSYM_18160; aconitate hydratase 2 / 2-methylisocitrate dehydratase: DSYM_18070. Alternatively: Citrate <=> Isocitrate (R01324, EC 4.2.1.3). Catalysed by aconitate hydratase: DSYM_18160; aconitate hydratase 2 / 2-methylisocitrate dehydratase: DSYM_18070.
3. Isocitrate => 2-Oxoglutarate. Isocitrate + NADP+ <=> Oxalosuccinate + NADPH + H+ (R01899, EC 1.1.1.42). Catalysed by isocitrate dehydrogenase: DSYM_09910. Then: Oxalosuccinate <=> 2-Oxoglutarate + CO2 (R00268, EC 1.1.1.42). Catalysed by isocitrate dehydrogenase: DSYM_09910. Alternatively: Isocitrate + NADP+ <=> 2-Oxoglutarate + CO2 + NADPH + H+ (R00267, EC 1.1.1.42). Catalysed by isocitrate dehydrogenase: DSYM_09910.
4. 2-Oxoglutarate + Enzyme N6-(lipoyl)lysine => [Dihydrolipoyllysine-residue succinyltransferase] S-succinyldihydrolipoyllysine. 2-Oxoglutarate + Thiamin diphosphate <=> 3-Carboxy-1-hydroxypropyl-ThPP + CO2 (R00621, EC 1.2.4.2). Catalysed by 2-oxoglutarate dehydrogenase E1 component: DSYM_17970. Then: 3-Carboxy-1-hydroxypropyl-ThPP + Enzyme N6-(lipoyl)lysine <=> [Dihydrolipoyllysine-residue succinyltransferase] S-succinyldihydrolipoyllysine + Thiamin diphosphate (R03316, EC 1.2.4.2). Catalysed by 2-oxoglutarate dehydrogenase E1 component: DSYM_17970. Alternatively: 2-Oxoglutarate + Enzyme N6-(lipoyl)lysine <=> [Dihydrolipoyllysine-residue succinyltransferase] S-succinyldihydrolipoyllysine + CO2 (R01700, EC 1.2.4.2). Catalysed by 2-oxoglutarate dehydrogenase E1 component: DSYM_17970.
5. [Dihydrolipoyllysine-residue succinyltransferase] S-succinyldihydrolipoyllysine => Succinyl-CoA + Enzyme N6-(dihydrolipoyl)lysine. Succinyl-CoA + Enzyme N6-(dihydrolipoyl)lysine <=> CoA + [Dihydrolipoyllysine-residue succinyltransferase] S-succinyldihydrolipoyllysine (R02570, EC 2.3.1.61). Catalysed by 2-oxoglutarate dehydrogenase E2 component (dihydrolipoamide succinyltransferase): DSYM_17960.
6. Enzyme N6-(dihydrolipoyl)lysine => Enzyme N6-(lipoyl)lysine. Enzyme N6-(dihydrolipoyl)lysine + NAD+ <=> Enzyme N6-(lipoyl)lysine + NADH + H+ (R07618, EC 1.8.1.4). Catalysed by dihydrolipoyl dehydrogenase: DSYM_17950, DSYM_24780, DSYM_25950.
Alternative to steps 4-5: 2-Oxoglutarate <=> Succinyl-CoA. 2 Reduced ferredoxin + Succinyl-CoA + CO2 + 2 H+ <=> 2 Oxidized ferredoxin + 2-Oxoglutarate + CoA (R01197, EC 1.2.7.11, 1.2.7.3). Catalysed by 2-oxoglutarate/2-oxoacid ferredoxin oxidoreductase subunit alpha: DSYM_12570, DSYM_19080; 2-oxoglutarate/2-oxoacid ferredoxin oxidoreductase subunit beta: DSYM_12580, DSYM_19070.
7. Succinyl-CoA <=> Succinate. ATP + Succinate + CoA <=> ADP + Orthophosphate + Succinyl-CoA (R00405, EC 6.2.1.5). Catalysed by succinyl-CoA synthetase alpha subunit: DSYM_23510; succinyl-CoA synthetase beta subunit: DSYM_23520.
8. Succinate <=> Fumarate. Quinone + Succinate <=> Hydroquinone + Fumarate (R02164, EC 1.3.5.1). Catalysed by succinate dehydrogenase flavoprotein subunit: DSYM_18010; succinate dehydrogenase iron-sulfur subunit: DSYM_18000; succinate dehydrogenase cytochrome b subunit: DSYM_18030; succinate dehydrogenase membrane anchor subunit: DSYM_18020.
9. Fumarate <=> (S)-Malate. (S)-Malate <=> Fumarate + H2O (R01082, EC 4.2.1.2). Catalysed by fumarate hydratase, class I: DSYM_13280; fumarate hydratase, class II: DSYM_01830.
10. (S)-Malate <=> Oxaloacetate. (S)-Malate + NAD+ <=> Oxaloacetate + NADH + H+ (R00342, EC 1.1.1.37). Catalysed by malate dehydrogenase: DSYM_18050.

Glyoxylate cycle (module M00012, complete in this genome):
1. Acetyl-CoA + Oxaloacetate <=> Citrate. Reaction R00351 (DSYM_17980), as in step 1 of module M00009.
2. Citrate => cis-Aconitate. Reaction R01325 (DSYM_18160, DSYM_18070), as in step 2 of module M00009.
3. cis-Aconitate => Isocitrate. Reaction R01900 (DSYM_18160, DSYM_18070), as in step 2 of module M00009.
4. Isocitrate => Glyoxylate. Isocitrate <=> Succinate + Glyoxylate (R00479, EC 4.1.3.1). Catalysed by isocitrate/methylisocitrate lyase: DSYM_09850.
5. Acetyl-CoA + Glyoxylate <=> (S)-Malate. (S)-Malate + CoA <=> Acetyl-CoA + H2O + Glyoxylate (R00472, EC 2.3.3.9). Catalysed by malate synthase: DSYM_09710.
6. (S)-Malate <=> Oxaloacetate. Reaction R00342 (DSYM_18050), as in step 10 of module M00009.

Glycine cleavage system (module M00621, complete in this genome):
1. Glycine + Lipoylprotein <=> [Protein]-S8-aminomethyldihydrolipoyllysine + CO2 (R03425, EC 1.4.4.2). Catalysed by glycine cleavage system P protein (glycine dehydrogenase): DSYM_12320.
2. [Protein]-S8-aminomethyldihydrolipoyllysine + Tetrahydrofolate <=> Dihydrolipoylprotein + 5,10-Methylenetetrahydrofolate + Ammonia (R04125, EC 2.1.2.10). Catalysed by glycine cleavage system T protein (aminomethyltransferase): DSYM_12340.
3. Dihydrolipoylprotein => Lipoylprotein. Dihydrolipoylprotein + NAD+ <=> Lipoylprotein + NADH + H+ (R03815, EC 1.8.1.4). Catalysed by dihydrolipoyl dehydrogenase: DSYM_17950, DSYM_24780, DSYM_25950.
4. From the substrate of step 2: Glycine + Tetrahydrofolate => Ammonia + 5,10-Methylenetetrahydrofolate. Glycine + Tetrahydrofolate + NAD+ <=> 5,10-Methylenetetrahydrofolate + Ammonia + CO2 + NADH + H+ (R01221, EC 1.4.1.27). Catalysed by glycine cleavage system P protein (glycine dehydrogenase): DSYM_12320; dihydrolipoyl dehydrogenase: DSYM_17950, DSYM_24780, DSYM_25950; glycine cleavage system T protein (aminomethyltransferase): DSYM_12340; glycine cleavage system H protein: DSYM_12330, DSYM_14750.

Serine biosynthesis, glycerate-3P => serine (module M00020, complete in this genome):
1. 3-Phospho-D-glycerate => 3-Phosphonooxypyruvate. 3-Phospho-D-glycerate + NAD+ <=> 3-Phosphonooxypyruvate + NADH + H+ (R01513, EC 1.1.1.95). Catalysed by D-3-phosphoglycerate dehydrogenase / 2-oxoglutarate reductase: DSYM_20090.
2. 3-Phosphonooxypyruvate => O-Phospho-L-serine. O-Phospho-L-serine + 2-Oxoglutarate <=> 3-Phosphonooxypyruvate + L-Glutamate (R04173, EC 2.6.1.52). Catalysed by phosphoserine aminotransferase: DSYM_20100.
3. O-Phospho-L-serine => L-Serine. O-Phospho-L-serine + H2O <=> L-Serine + Orthophosphate (R00582, EC 3.1.3.3). Catalysed by phosphoserine / homoserine phosphotransferase: DSYM_23160.

Pyruvate oxidation, pyruvate => acetyl-CoA (module M00307, complete in this genome):
1. Pyruvate + Thiamin diphosphate => 2-(alpha-Hydroxyethyl)thiamine diphosphate. Pyruvate + Thiamin diphosphate <=> 2-(alpha-Hydroxyethyl)thiamine diphosphate + CO2 (R00014, EC 1.2.4.1). Catalysed by pyruvate dehydrogenase E1 component subunit alpha: DSYM_00150; pyruvate dehydrogenase E1 component subunit beta: DSYM_00140; pyruvate dehydrogenase E1 component: DSYM_24750.
2. 2-(alpha-Hydroxyethyl)thiamine diphosphate + Enzyme N6-(lipoyl)lysine <=> [Dihydrolipoyllysine-residue acetyltransferase] S-acetyldihydrolipoyllysine + Thiamin diphosphate (R03270, EC 1.2.4.1). Catalysed by pyruvate dehydrogenase E1 component subunit alpha: DSYM_00150; pyruvate dehydrogenase E1 component subunit beta: DSYM_00140; pyruvate dehydrogenase E1 component: DSYM_24750.
3. [Dihydrolipoyllysine-residue acetyltransferase] S-acetyldihydrolipoyllysine => Acetyl-CoA + Enzyme N6-(dihydrolipoyl)lysine. Acetyl-CoA + Enzyme N6-(dihydrolipoyl)lysine <=> CoA + [Dihydrolipoyllysine-residue acetyltransferase] S-acetyldihydrolipoyllysine (R02569, EC 2.3.1.12). Catalysed by pyruvate dehydrogenase E2 component (dihydrolipoyllysine-residue acetyltransferase): DSYM_00130, DSYM_24760.
Alternative to steps 1-3: Pyruvate => Acetyl-CoA. Pyruvate + CoA + NAD+ <=> Acetyl-CoA + CO2 + NADH + H+ (R00209, EC 1.2.1.104). Catalysed by pyruvate dehydrogenase E1 component subunit alpha: DSYM_00150; pyruvate dehydrogenase E1 component subunit beta: DSYM_00140; pyruvate dehydrogenase E1 component: DSYM_24750; dihydrolipoyl dehydrogenase: DSYM_17950, DSYM_24780, DSYM_25950; pyruvate dehydrogenase E2 component (dihydrolipoyllysine-residue acetyltransferase): DSYM_00130, DSYM_24760. Alternatively: 2 Reduced ferredoxin + Acetyl-CoA + CO2 + 2 H+ <=> 2 Oxidized ferredoxin + Pyruvate + CoA (R01196, EC 1.2.7.1, 1.2.7.11). Catalysed by pyruvate ferredoxin oxidoreductase alpha subunit: DSYM_27690; pyruvate ferredoxin oxidoreductase beta subunit: DSYM_27700; pyruvate ferredoxin oxidoreductase gamma subunit: DSYM_27680; 2-oxoglutarate/2-oxoacid ferredoxin oxidoreductase subunit alpha: DSYM_12570, DSYM_19080; 2-oxoglutarate/2-oxoacid ferredoxin oxidoreductase subunit beta: DSYM_12580, DSYM_19070; pyruvate-ferredoxin/flavodoxin oxidoreductase: DSYM_15130. Alternatively: Pyruvate + CoA + Oxidized flavodoxin <=> Acetyl-CoA + CO2 + Reduced flavodoxin (R10866, EC 1.2.8.1). Catalysed by pyruvate-ferredoxin/flavodoxin oxidoreductase: DSYM_15130.
4. Enzyme N6-(dihydrolipoyl)lysine => Enzyme N6-(lipoyl)lysine. Reaction R07618 (DSYM_17950, DSYM_24780, DSYM_25950), as in step 6 of module M00009.

Phosphate acetyltransferase-acetate kinase pathway, acetyl-CoA => acetate (module M00579, complete in this genome):
1. Acetyl-CoA <=> Acetyl phosphate. Acetyl-CoA + Orthophosphate <=> CoA + Acetyl phosphate (R00230, EC 2.3.1.8). Catalysed by phosphate acetyltransferase: DSYM_11610.
2. Acetyl phosphate <=> Acetate. ATP + Acetate <=> ADP + Acetyl phosphate (R00315, EC 2.7.2.1). Catalysed by acetate kinase: DSYM_11600.

CAM (Crassulacean acid metabolism), light (module M00169, complete in this genome):
1. (S)-Malate <=> Pyruvate + CO2. (S)-Malate + NADP+ <=> Pyruvate + CO2 + NADPH + H+ (R00216, EC 1.1.1.40). Catalysed by malate dehydrogenase (oxaloacetate-decarboxylating)(NADP+): DSYM_04000, DSYM_07090.
2. Pyruvate => Phosphoenolpyruvate. ATP + Pyruvate + Orthophosphate <=> AMP + Phosphoenolpyruvate + Diphosphate (R00206, EC 2.7.9.1). Catalysed by pyruvate, orthophosphate dikinase: DSYM_05680.

Reductive pentose phosphate cycle (Calvin cycle) (module M00165, partly present):
1. CO2 + D-Ribulose 1,5-bisphosphate => 3-Phospho-D-glycerate. D-Ribulose 1,5-bisphosphate + CO2 + H2O <=> 2 3-Phospho-D-glycerate (R00024, EC 4.1.1.39). Catalysed by ribulose-bisphosphate carboxylase large chain: DSYM_24900.
2. 3-Phospho-D-glycerate <=> 3-Phospho-D-glyceroyl phosphate. Reaction R01512 (DSYM_24960), as in step 7 of module M00001.
3. 3-Phospho-D-glyceroyl phosphate <=> D-Glyceraldehyde 3-phosphate. Reaction R01061 (DSYM_24950), as in step 6 of module M00001.
4. D-Glyceraldehyde 3-phosphate <=> Glycerone phosphate. Reaction R01015 (DSYM_20560), as in step 5 of module M00001.
5. D-Glyceraldehyde 3-phosphate + Glycerone phosphate <=> D-Fructose 1,6-bisphosphate. Reaction R01068 (DSYM_24980, DSYM_04380), as in step 4 of module M00001.
6. D-Fructose 1,6-bisphosphate => D-Fructose 6-phosphate. D-Fructose 1,6-bisphosphate + H2O <=> D-Fructose 6-phosphate + Orthophosphate (R00762, EC 3.1.3.11). Catalysed by fructose-1,6-bisphosphatase I: DSYM_05320.
7. D-Fructose 6-phosphate + D-Glyceraldehyde 3-phosphate <=> D-Erythrose 4-phosphate + D-Xylulose 5-phosphate. Reaction R01067 (DSYM_24940), as in step 8 of module M00004.
8. D-Erythrose 4-phosphate + Glycerone phosphate => Sedoheptulose 1,7-bisphosphate. Sedoheptulose 1,7-bisphosphate <=> Glycerone phosphate + D-Erythrose 4-phosphate (R01829, EC 4.1.2.13). Catalysed by fructose-bisphosphate aldolase, class II: DSYM_24980; fructose-bisphosphate aldolase, class I: DSYM_04380.
9. From the product of step 7: D-Erythrose 4-phosphate + D-Fructose 6-phosphate <=> Sedoheptulose 7-phosphate + D-Glyceraldehyde 3-phosphate. Reaction R08575 (DSYM_09660), as in step 7 of module M00004.
10. From the product of step 8: Sedoheptulose 1,7-bisphosphate => Sedoheptulose 7-phosphate. Reaction R01845. No gene is listed for this step.
11. Sedoheptulose 7-phosphate + D-Glyceraldehyde 3-phosphate <=> D-Ribose 5-phosphate + D-Xylulose 5-phosphate. Reaction R01641 (DSYM_24940), as in step 6 of module M00004.
12. D-Ribose 5-phosphate <=> D-Ribulose 5-phosphate. Reaction R01056 (DSYM_24790), as in step 5 of module M00004.
13. From the product of step 11: D-Xylulose 5-phosphate <=> D-Ribulose 5-phosphate. Reaction R01529 (DSYM_06720), as in step 4 of module M00004.
14. D-Ribulose 5-phosphate => D-Ribulose 1,5-bisphosphate. Reaction R01523. No gene is listed for this step.

Reductive citrate cycle (Arnon-Buchanan cycle) (module M00173, partly present):
1. Acetyl-CoA <=> Pyruvate. Reaction R01196 (DSYM_27690, DSYM_27700, DSYM_27680, DSYM_12570, DSYM_19080, DSYM_12580, DSYM_19070, DSYM_15130), as in the alternative to steps 1-3 of module M00307. Alternatively: Reaction R10866 (DSYM_15130), as in the alternative to steps 1-3 of module M00307.
2. Pyruvate => Phosphoenolpyruvate. ATP + Pyruvate + H2O <=> AMP + Phosphoenolpyruvate + Orthophosphate (R00199, EC 2.7.9.2). Catalysed by pyruvate, water dikinase: DSYM_15450, DSYM_27070. Alternatively: Reaction R00206 (DSYM_05680), as in step 2 of module M00169.
3. Phosphoenolpyruvate => Oxaloacetate. Reaction R00345. No gene is listed for this step.
Alternative to steps 2-3: Pyruvate => Oxaloacetate. ATP + Pyruvate + HCO3- <=> ADP + Orthophosphate + Oxaloacetate (R00344, EC 6.4.1.1). Catalysed by pyruvate carboxylase: DSYM_18210.
4. Oxaloacetate <=> (S)-Malate. Reaction R00342 (DSYM_18050), as in step 10 of module M00009.
5. (S)-Malate <=> Fumarate. Reaction R01082 (DSYM_13280, DSYM_01830), as in step 9 of module M00009.
6. Fumarate <=> Succinate. Reaction R02164 (DSYM_18010, DSYM_18000, DSYM_18030, DSYM_18020), as in step 8 of module M00009.
7. Succinate <=> Succinyl-CoA. Reaction R00405 (DSYM_23510, DSYM_23520), as in step 7 of module M00009.
8. Succinyl-CoA <=> 2-Oxoglutarate. Reaction R01197 (DSYM_12570, DSYM_19080, DSYM_12580, DSYM_19070), as in the alternative to steps 4-5 of module M00009.
9. 2-Oxoglutarate <=> Isocitrate. Reaction R00267 (DSYM_09910), as in step 3 of module M00009.
10. Isocitrate => cis-Aconitate. Reaction R01900 (DSYM_18160, DSYM_18070), as in step 2 of module M00009.
11. cis-Aconitate => Citrate. Reaction R01325 (DSYM_18160, DSYM_18070), as in step 2 of module M00009.
12. Citrate => (3S)-Citryl-CoA. Reaction R01322. No gene is listed for this step.
13. (3S)-Citryl-CoA => Oxaloacetate + Acetyl-CoA. Reaction R00354. No gene is listed for this step.

Formaldehyde assimilation, serine pathway (module M00346, partly present):
1. Glycine => L-Serine. 5,10-Methylenetetrahydrofolate + Glycine + H2O <=> Tetrahydrofolate + L-Serine (R00945, EC 2.1.2.1). Catalysed by glycine hydroxymethyltransferase: DSYM_04570.
2. L-Serine => Hydroxypyruvate. Reaction R00588. No gene is listed for this step.
3. Hydroxypyruvate => D-Glycerate. D-Glycerate + NAD+ <=> Hydroxypyruvate + NADH + H+ (R01388, EC 1.1.1.29). Catalysed by glycerate dehydrogenase: DSYM_07140.
4. D-Glycerate => 2-Phospho-D-glycerate. D-Glycerate + ATP <=> 2-Phospho-D-glycerate + ADP (R08572, EC 2.7.1.165). Catalysed by glycerate 2-kinase: DSYM_08360.
5. 2-Phospho-D-glycerate <=> Phosphoenolpyruvate. Reaction R00658 (DSYM_12280), as in step 9 of module M00001.
6. Phosphoenolpyruvate => Oxaloacetate. Reaction R00345. No gene is listed for this step.
7. Oxaloacetate <=> (S)-Malate. Reaction R00342 (DSYM_18050), as in step 10 of module M00009.
8. (S)-Malate => L-Malyl-CoA. Reaction R01256. No gene is listed for this step.
9. L-Malyl-CoA <=> Glyoxylate. Reaction R00473. No gene is listed for this step.
10. Glyoxylate => Glycine. Reaction R00588. No gene is listed for this step.

Propanoyl-CoA metabolism, propanoyl-CoA => succinyl-CoA (module M00741, partly present):
1. Propanoyl-CoA => (S)-Methylmalonyl-CoA. ATP + Propanoyl-CoA + HCO3- <=> ADP + Orthophosphate + (S)-Methylmalonyl-CoA (R01859, EC 6.4.1.3). Catalysed by propionyl-CoA carboxylase alpha subunit: DSYM_28440; propionyl-CoA carboxylase beta subunit: DSYM_28450.
2. (S)-Methylmalonyl-CoA => (R)-Methylmalonyl-CoA. Reaction R02765. No gene is listed for this step.
3. (R)-Methylmalonyl-CoA <=> Succinyl-CoA (R00833, EC 5.4.99.2). Catalysed by methylmalonyl-CoA mutase: DSYM_28460; methylmalonyl-CoA mutase, N-terminal domain: DSYM_16440; methylmalonyl-CoA mutase, C-terminal domain: DSYM_16430.

Further reactions:
Acetyl-CoA => Malonyl-CoA. ATP + Acetyl-CoA + HCO3- <=> ADP + Orthophosphate + Malonyl-CoA (R00742, EC 6.4.1.2). Catalysed by acetyl-CoA carboxylase, biotin carboxylase subunit: DSYM_02840; acetyl-CoA carboxylase carboxyl transferase subunit alpha: DSYM_10710; acetyl-CoA carboxylase carboxyl transferase subunit beta: DSYM_10570; acetyl-CoA carboxylase biotin carboxyl carrier protein: DSYM_02850.
3-Hydroxypropionyl-CoA => Propenoyl-CoA. 3-Hydroxypropionyl-CoA <=> Propenoyl-CoA + H2O (R03045, EC 4.2.1.17). Catalysed by 3-hydroxyacyl-CoA dehydrogenase / enoyl-CoA hydratase / 3-hydroxybutyryl-CoA epimerase: DSYM_01900, DSYM_26110.
Crotonoyl-CoA <=> (S)-3-Hydroxybutanoyl-CoA. (S)-3-Hydroxybutanoyl-CoA <=> Crotonoyl-CoA + H2O (R03026, EC 4.2.1.150, 4.2.1.17). Catalysed by short-chain-enoyl-CoA hydratase: DSYM_23630; 3-hydroxyacyl-CoA dehydrogenase / enoyl-CoA hydratase / 3-hydroxybutyryl-CoA epimerase: DSYM_01900, DSYM_26110; enoyl-CoA hydratase / 3-hydroxyacyl-CoA dehydrogenase: DSYM_16490.
(S)-3-Hydroxybutanoyl-CoA <=> Acetoacetyl-CoA. (S)-3-Hydroxybutanoyl-CoA + NAD+ <=> Acetoacetyl-CoA + NADH + H+ (R01975, EC 1.1.1.35). Catalysed by 3-hydroxyacyl-CoA dehydrogenase / enoyl-CoA hydratase / 3-hydroxybutyryl-CoA epimerase: DSYM_01900, DSYM_26110; 3-hydroxyacyl-CoA dehydrogenase: DSYM_13780, DSYM_23750; enoyl-CoA hydratase / 3-hydroxyacyl-CoA dehydrogenase: DSYM_16490.
Acetoacetyl-CoA <=> Acetyl-CoA. 2 Acetyl-CoA <=> CoA + Acetoacetyl-CoA (R00238, EC 2.3.1.9). Catalysed by acetyl-CoA C-acetyltransferase: DSYM_01910, DSYM_10300, DSYM_13790, DSYM_26130, DSYM_29440.
Acetoacetyl-CoA <=> (R)-3-Hydroxybutanoyl-CoA. (R)-3-Hydroxybutanoyl-CoA + NADP+ <=> Acetoacetyl-CoA + NADPH + H+ (R01977, EC 1.1.1.36). Catalysed by acetoacetyl-CoA reductase: DSYM_16750, DSYM_16760.
D-Ribulose 1,5-bisphosphate => 2-Phosphoglycolate + 3-Phospho-D-glycerate. D-Ribulose 1,5-bisphosphate + Oxygen <=> 3-Phospho-D-glycerate + 2-Phosphoglycolate (R03140, EC 4.1.1.39). Catalysed by ribulose-bisphosphate carboxylase large chain: DSYM_24900.
CO2 <=> Formylmethanofuran. Formylmethanofuran + 2 Oxidized ferredoxin + H2O <=> Methanofuran + 2 Reduced ferredoxin + CO2 + 2 H+ (R03015, EC 1.2.7.12). Catalysed by formylmethanofuran dehydrogenase subunit A: DSYM_25640; formylmethanofuran dehydrogenase subunit B: DSYM_25650; formylmethanofuran dehydrogenase subunit C: DSYM_25620.
Formylmethanofuran => 5-Formyl-5,6,7,8-tetrahydromethanopterin. Formylmethanofuran + 5,6,7,8-Tetrahydromethanopterin <=> Methanofuran + 5-Formyl-5,6,7,8-tetrahydromethanopterin (R03390, EC 2.3.1.101). Catalysed by formylmethanofuran--tetrahydromethanopterin N-formyltransferase: DSYM_25630.
5-Formyl-5,6,7,8-tetrahydromethanopterin <=> 5,10-Methenyltetrahydromethanopterin. 5,10-Methenyltetrahydromethanopterin + H2O <=> 5-Formyl-5,6,7,8-tetrahydromethanopterin + H+ (R03464, EC 3.5.4.27). Catalysed by methenyltetrahydromethanopterin cyclohydrolase: DSYM_25690.
Coenzyme M 7-mercaptoheptanoylthreonine-phosphate heterodisulfide => Coenzyme B + Coenzyme M. Coenzyme B + Coenzyme M + 2 Oxidized ferredoxin <=> Coenzyme M 7-mercaptoheptanoylthreonine-phosphate heterodisulfide + 2 Reduced ferredoxin + 2 H+ (R11931, EC 1.8.7.3). Catalysed by heterodisulfide reductase subunit B2: DSYM_23140; heterodisulfide reductase subunit C2: DSYM_23130.
Coenzyme M 7-mercaptoheptanoylthreonine-phosphate heterodisulfide => Coenzyme B + Coenzyme M. Coenzyme B + Coenzyme M + 2 Coenzyme F420 + 2 Reduced ferredoxin + 2 H+ <=> Coenzyme M 7-mercaptoheptanoylthreonine-phosphate heterodisulfide + 2 Reduced coenzyme F420 + 2 Oxidized ferredoxin (R11928, EC 1.8.98.4). Catalysed by heterodisulfide reductase subunit B2: DSYM_23140; heterodisulfide reductase subunit C2: DSYM_23130.
Coenzyme M 7-mercaptoheptanoylthreonine-phosphate heterodisulfide => Coenzyme B + Coenzyme M. Coenzyme B + Coenzyme M + 2 Reduced ferredoxin + 2 H+ <=> Coenzyme M 7-mercaptoheptanoylthreonine-phosphate heterodisulfide + 2 Oxidized ferredoxin + 2 Hydrogen (R11943, EC 1.8.98.5). Catalysed by heterodisulfide reductase subunit B2: DSYM_23140; heterodisulfide reductase subunit C2: DSYM_23130.
Coenzyme M 7-mercaptoheptanoylthreonine-phosphate heterodisulfide => Coenzyme B + Coenzyme M. Coenzyme B + Coenzyme M + 2 Reduced ferredoxin + 2 CO2 + 2 H+ <=> Coenzyme M 7-mercaptoheptanoylthreonine-phosphate heterodisulfide + 2 Oxidized ferredoxin + 2 Formate (R11944, EC 1.8.98.6). Catalysed by heterodisulfide reductase subunit B2: DSYM_23140; heterodisulfide reductase subunit C2: DSYM_23130.
Acetate => Acetyl-CoA. ATP + Acetate + CoA <=> AMP + Diphosphate + Acetyl-CoA (R00235, EC 6.2.1.1). Catalysed by acetyl-CoA synthetase: DSYM_00160, DSYM_08400, DSYM_13300.
CO2 => Formate. Formate + NADP+ <=> CO2 + NADPH + H+ (R00134, EC 1.17.1.10). Catalysed by formate dehydrogenase (NADP+) beta subunit: DSYM_19100.
10-Formyltetrahydrofolate => 5,10-Methenyltetrahydrofolate. 5,10-Methenyltetrahydrofolate + H2O <=> 10-Formyltetrahydrofolate + H+ (R01655, EC 3.5.4.9). Catalysed by methylenetetrahydrofolate dehydrogenase (NADP+) / methenyltetrahydrofolate cyclohydrolase: DSYM_24040.
5,10-Methenyltetrahydrofolate => 5,10-Methylenetetrahydrofolate. 5,10-Methylenetetrahydrofolate + NADP+ <=> 5,10-Methenyltetrahydrofolate + NADPH (R01220, EC 1.5.1.5). Catalysed by methylenetetrahydrofolate dehydrogenase (NADP+) / methenyltetrahydrofolate cyclohydrolase: DSYM_24040.
5,10-Methylenetetrahydrofolate => 5-Methyltetrahydrofolate. 5-Methyltetrahydrofolate + NAD+ <=> 5,10-Methylenetetrahydrofolate + NADH + H+ (R07168, EC 1.5.1.54). Catalysed by methylenetetrahydrofolate reductase (NADH): DSYM_27500.
Propanoyl-CoA => Propenoyl-CoA. Electron-transferring flavoprotein + Propanoyl-CoA <=> Reduced electron-transferring flavoprotein + Propenoyl-CoA (R04432, EC 1.3.8.1). Catalysed by butyryl-CoA dehydrogenase: DSYM_01670, DSYM_29430.
L-Serine => O-Acetyl-L-serine. L-Serine + Acetyl-CoA <=> O-Acetyl-L-serine + CoA (R00586, EC 2.3.1.30). Catalysed by serine O-acetyltransferase: DSYM_14850.
D-Ribose 5-phosphate <=> 5-Phospho-alpha-D-ribose 1-diphosphate. ATP + D-Ribose 5-phosphate <=> AMP + 5-Phospho-alpha-D-ribose 1-diphosphate (R01049, EC 2.7.6.1). Catalysed by ribose-phosphate pyrophosphokinase: DSYM_03120.
(Z)-But-2-ene-1,2,3-tricarboxylate <=> (2S,3R)-3-Hydroxybutane-1,2,3-tricarboxylate. (2S,3R)-3-Hydroxybutane-1,2,3-tricarboxylate <=> (Z)-But-2-ene-1,2,3-tricarboxylate + H2O (R04425, EC 4.2.1.99). Catalysed by aconitate hydratase 2 / 2-methylisocitrate dehydratase: DSYM_18070.
Butanoyl-CoA => Crotonoyl-CoA. Butanoyl-CoA + FAD <=> FADH2 + Crotonoyl-CoA (R01175, EC 1.3.8.1). Catalysed by butyryl-CoA dehydrogenase: DSYM_01670, DSYM_29430.
(S)-3-Hydroxybutanoyl-CoA <=> Acetoacetyl-CoA. (S)-3-Hydroxybutanoyl-CoA + NADP+ <=> Acetoacetyl-CoA + NADPH + H+ (R01976, EC 1.1.1.157). Catalysed by 3-hydroxybutyryl-CoA dehydrogenase: DSYM_16860, DSYM_18310.
2-Oxoglutarate => Succinyl-CoA. 2-Oxoglutarate + CoA + NAD+ <=> Succinyl-CoA + CO2 + NADH + H+ (R08549, EC 1.2.1.105). Catalysed by 2-oxoglutarate dehydrogenase E1 component: DSYM_17970; dihydrolipoyl dehydrogenase: DSYM_17950, DSYM_24780, DSYM_25950; 2-oxoglutarate dehydrogenase E2 component (dihydrolipoamide succinyltransferase): DSYM_17960.
alpha-D-Glucose 6-phosphate <=> beta-D-Fructose 6-phosphate (R02740, EC 5.3.1.9). Catalysed by glucose-6-phosphate isomerase: DSYM_10350.
L-Serine => Ammonia + Pyruvate. L-Serine <=> Pyruvate + Ammonia (R00220, EC 4.3.1.19). Catalysed by threonine dehydratase: DSYM_30340.
Formylmethanofuran => Formate. Formylmethanofuran + H2O <=> Formate + Methanofuran (R08060, EC 1.2.7.12). Catalysed by formylmethanofuran dehydrogenase subunit A: DSYM_25640; formylmethanofuran dehydrogenase subunit B: DSYM_25650; formylmethanofuran dehydrogenase subunit C: DSYM_25620.
Formate => CO2. Formate + NAD+ <=> H+ + CO2 + NADH (R00519, EC 1.17.1.9). Catalysed by formate dehydrogenase major subunit: DSYM_14690, DSYM_25590; formate dehydrogenase iron-sulfur subunit: DSYM_14700, DSYM_25580; formate dehydrogenase subunit delta: DSYM_25600; formate dehydrogenase subunit gamma: DSYM_14710, DSYM_25570.
5,10-Methylenetetrahydromethanopterin => 5,10-Methenyltetrahydromethanopterin. 5,10-Methylenetetrahydromethanopterin + NADP+ <=> 5,10-Methenyltetrahydromethanopterin + NADPH (R08059, EC 1.5.1.-). Catalysed by methylene-tetrahydromethanopterin dehydrogenase: DSYM_25670.
Formaldehyde => 5,10-Methylenetetrahydromethanopterin. 5,6,7,8-Tetrahydromethanopterin + Formaldehyde <=> 5,10-Methylenetetrahydromethanopterin + H2O (R08058, EC 4.2.1.147). Catalysed by 5,6,7,8-tetrahydromethanopterin hydro-lyase: DSYM_25720.

Modules complete in this genome:
Serine biosynthesis, glycerate-3P => serine (M00020)
Citrate cycle, first carbon oxidation, oxaloacetate => 2-oxoglutarate (M00010)
Citrate cycle, second carbon oxidation, 2-oxoglutarate => oxaloacetate (M00011)
Glyoxylate cycle (M00012)
Glycolysis, core module involving three-carbon compounds (M00002)
Pentose phosphate pathway (Pentose phosphate cycle) (M00004)
PRPP biosynthesis, ribose-5P => PRPP (M00005)
Pentose phosphate pathway, oxidative phase, glucose-6P => ribulose-5P (M00006)
Glycolysis (Embden-Meyerhof pathway), glucose => pyruvate (M00001)
Pentose phosphate pathway, non-oxidative phase, fructose-6P => ribose-5P (M00007)
Citrate cycle (TCA cycle, Krebs cycle) (M00009)
Glycine cleavage system (M00621)
Phosphate acetyltransferase-acetate kinase pathway, acetyl-CoA => acetate (M00579)
Pyruvate oxidation, pyruvate => acetyl-CoA (M00307)
CAM (Crassulacean acid metabolism), light (M00169)
